Pathway: Microbial metabolism in diverse environments - Halosimplex litoreum (part 1 of 2)
KEGG pathway hlt01120
Organism: Halosimplex litoreum (Prokaryotes > Archaea > Methanobacteriota > Halosimplex)
The steps and any description are KEGG's general ones. This genome's genes are matched to them by orthology.
Class: Pathway map

F420 biosynthesis, archaea (module M00378, complete in this genome)
1) 5-Amino-6-(1-D-ribitylamino)uracil <=> 5-Amino-5-(4-hydroxybenzyl)-6-(D-ribitylimino)-5,6-dihydrouracil. 5-Amino-6-(1-D-ribitylamino)uracil + L-Tyrosine + S-Adenosyl-L-methionine <=> 5-Amino-5-(4-hydroxybenzyl)-6-(D-ribitylimino)-5,6-dihydrouracil + Iminoglycine + L-Methionine + 5'-Deoxyadenosine (R12161, EC 2.5.1.147). Catalysed by 5-amino-6-(D-ribitylamino)uracil---L-tyrosine 4-hydroxyphenyl transferase: cofH (I7X12_07290).
2) 5-Amino-5-(4-hydroxybenzyl)-6-(D-ribitylimino)-5,6-dihydrouracil <=> 7,8-Didemethyl-8-hydroxy-5-deazariboflavin. 5-Amino-5-(4-hydroxybenzyl)-6-(D-ribitylimino)-5,6-dihydrouracil + S-Adenosyl-L-methionine <=> 7,8-Didemethyl-8-hydroxy-5-deazariboflavin + Ammonia + L-Methionine + 5'-Deoxyadenosine (R12162, EC 4.3.1.32). Catalysed by 7,8-didemethyl-8-hydroxy-5-deazariboflavin synthase: cofG (I7X12_07100).
3) New starting compound: (2S)-2-Phospholactate <=> (2S)-Lactyl-2-diphospho-5'-guanosine. (2S)-2-Phospholactate + GTP <=> (2S)-Lactyl-2-diphospho-5'-guanosine + Diphosphate (R09397, EC 2.7.7.68). Catalysed by 2-phospho-L-lactate/phosphoenolpyruvate guanylyltransferase: cofC (I7X12_07095).
4) (2S)-Lactyl-2-diphospho-5'-guanosine + 7,8-Didemethyl-8-hydroxy-5-deazariboflavin <=> Coenzyme F420-0. 7,8-Didemethyl-8-hydroxy-5-deazariboflavin + (2S)-Lactyl-2-diphospho-5'-guanosine <=> Coenzyme F420-0 + GMP (R09398, EC 2.7.8.28). Catalysed by LPPG:FO 2-phospho-L-lactate transferase: I7X12_15205.
5) Coenzyme F420-0 <=> Coenzyme F420-1. Coenzyme F420-0 + GTP + L-Glutamate <=> Coenzyme F420-1 + GDP + Orthophosphate (R09399, EC 6.3.2.31). Catalysed by coenzyme F420-0:L-glutamate ligase / coenzyme F420-1:gamma-L-glutamate ligase: I7X12_11145.
6) Coenzyme F420-1 <=> Coenzyme F420. Coenzyme F420-1 + GTP + L-Glutamate <=> Coenzyme F420 + GDP + Orthophosphate (R09400, EC 6.3.2.34). Catalysed by coenzyme F420-0:L-glutamate ligase / coenzyme F420-1:gamma-L-glutamate ligase: I7X12_11145.

Semi-phosphorylative Entner-Doudoroff pathway, gluconate => glycerate-3P (module M00308, complete in this genome)
1) D-Gluconic acid <=> 2-Dehydro-3-deoxy-D-gluconate. D-Gluconic acid <=> 2-Dehydro-3-deoxy-D-gluconate + H2O (R01538, EC 4.2.1.140). Catalysed by gluconate/galactonate dehydratase: I7X12_07425, I7X12_08665, I7X12_10485, I7X12_19535.
2) 2-Dehydro-3-deoxy-D-gluconate <=> 2-Dehydro-3-deoxy-6-phospho-D-gluconate. ATP + 2-Dehydro-3-deoxy-D-gluconate <=> ADP + 2-Dehydro-3-deoxy-6-phospho-D-gluconate (R01541, EC 2.7.1.45). Catalysed by 2-dehydro-3-deoxygluconokinase: I7X12_14500, I7X12_19405.
3) 2-Dehydro-3-deoxy-6-phospho-D-gluconate <=> D-Glyceraldehyde 3-phosphate + Pyruvate (R05605, EC 4.1.2.14). Catalysed by 2-dehydro-3-deoxyphosphogluconate aldolase / (4S)-4-hydroxy-2-oxoglutarate aldolase: I7X12_07385.
4) D-Glyceraldehyde 3-phosphate <=> 3-Phospho-D-glyceroyl phosphate. D-Glyceraldehyde 3-phosphate + Orthophosphate + NAD+ <=> 3-Phospho-D-glyceroyl phosphate + NADH + H+ (R01061, EC 1.2.1.12, 1.2.1.59). Catalysed by glyceraldehyde 3-phosphate dehydrogenase (phosphorylating): gap (I7X12_14980); glyceraldehyde-3-phosphate dehydrogenase (NAD(P)+) (phosphorylating): I7X12_14950. Alternatively: D-Glyceraldehyde 3-phosphate + Orthophosphate + NADP+ <=> 3-Phospho-D-glyceroyl phosphate + NADPH + H+ (R01063, EC 1.2.1.59). Catalysed by glyceraldehyde-3-phosphate dehydrogenase (NAD(P)+) (phosphorylating): I7X12_14950.
5) 3-Phospho-D-glyceroyl phosphate <=> 3-Phospho-D-glycerate. ATP + 3-Phospho-D-glycerate <=> ADP + 3-Phospho-D-glyceroyl phosphate (R01512, EC 2.7.2.3). Catalysed by phosphoglycerate kinase: I7X12_14970.

Assimilatory nitrate reduction, nitrate => ammonia (module M00531, complete in this genome)
1) Nitrate <=> Nitrite. Nitrite + Acceptor + H2O <=> Nitrate + Reduced acceptor (R00798, EC 1.7.99.-). Catalysed by nitrate reductase / nitrite oxidoreductase, alpha subunit: I7X12_02820; nitrate reductase / nitrite oxidoreductase, beta subunit: I7X12_02815; assimilatory nitrate reductase catalytic subunit: I7X12_11420.
2) Nitrite <=> Ammonia. Ammonia + 2 H2O + 6 Oxidized ferredoxin <=> Nitrite + 6 Reduced ferredoxin + 6 H+ (R00790, EC 1.7.7.1). Catalysed by ferredoxin-nitrite reductase: I7X12_08215, I7X12_11405.

CAM (Crassulacean acid metabolism), dark (module M00168, complete in this genome)
1) Phosphoenolpyruvate + CO2 <=> Oxaloacetate. Orthophosphate + Oxaloacetate <=> H2O + Phosphoenolpyruvate + CO2 (R00345, EC 4.1.1.31). Catalysed by phosphoenolpyruvate carboxylase: ppc (I7X12_19465).
2) Oxaloacetate <=> (S)-Malate. (S)-Malate + NAD+ <=> Oxaloacetate + NADH + H+ (R00342, EC 1.1.1.37). Catalysed by malate dehydrogenase: I7X12_09880.

Reductive citrate cycle (Arnon-Buchanan cycle) (module M00173, partly present)
1) Acetyl-CoA <=> Pyruvate. 2 Reduced ferredoxin + Acetyl-CoA + CO2 + 2 H+ <=> 2 Oxidized ferredoxin + Pyruvate + CoA (R01196, EC 1.2.7.1, 1.2.7.11). Catalysed by pyruvate ferredoxin oxidoreductase alpha subunit: I7X12_04195; pyruvate ferredoxin oxidoreductase beta subunit: I7X12_04190; 2-oxoglutarate/2-oxoacid ferredoxin oxidoreductase subunit alpha: I7X12_16510; 2-oxoglutarate/2-oxoacid ferredoxin oxidoreductase subunit beta: I7X12_16515.
2) Pyruvate <=> Phosphoenolpyruvate. ATP + Pyruvate + H2O <=> AMP + Phosphoenolpyruvate + Orthophosphate (R00199, EC 2.7.9.2). Catalysed by pyruvate, water dikinase: ppsA (I7X12_05135).
3) Phosphoenolpyruvate <=> Oxaloacetate. Reaction R00345 (ppc), as in step 1 of module M00168.
4) Oxaloacetate <=> (S)-Malate. Reaction R00342 (I7X12_09880), as in step 2 of module M00168.
5) (S)-Malate <=> Fumarate. (S)-Malate <=> Fumarate + H2O (R01082, EC 4.2.1.2). Catalysed by fumarate hydratase, class II: I7X12_11890.
6) Fumarate <=> Succinate. Quinone + Succinate <=> Hydroquinone + Fumarate (R02164, EC 1.3.5.1). Catalysed by succinate dehydrogenase flavoprotein subunit: I7X12_15340, I7X12_18015; succinate dehydrogenase iron-sulfur subunit: I7X12_18020; succinate dehydrogenase cytochrome b subunit: sdhC (I7X12_18030); succinate dehydrogenase membrane anchor subunit: I7X12_18025.
7) Succinate <=> Succinyl-CoA. ATP + Succinate + CoA <=> ADP + Orthophosphate + Succinyl-CoA (R00405, EC 6.2.1.5). Catalysed by succinyl-CoA synthetase alpha subunit: sucD (I7X12_03610); succinyl-CoA synthetase beta subunit: sucC (I7X12_03605).
8) Succinyl-CoA <=> 2-Oxoglutarate. 2 Reduced ferredoxin + Succinyl-CoA + CO2 + 2 H+ <=> 2 Oxidized ferredoxin + 2-Oxoglutarate + CoA (R01197, EC 1.2.7.11, 1.2.7.3). Catalysed by 2-oxoglutarate/2-oxoacid ferredoxin oxidoreductase subunit alpha: I7X12_16510; 2-oxoglutarate/2-oxoacid ferredoxin oxidoreductase subunit beta: I7X12_16515.
9) 2-Oxoglutarate <=> Isocitrate. Isocitrate + NADP+ <=> 2-Oxoglutarate + CO2 + NADPH + H+ (R00267, EC 1.1.1.42). Catalysed by isocitrate dehydrogenase: icd (I7X12_10915).
10) Isocitrate <=> cis-Aconitate. Isocitrate <=> cis-Aconitate + H2O (R01900, EC 4.2.1.3). Catalysed by aconitate hydratase: I7X12_14085.
11) cis-Aconitate <=> Citrate. Citrate <=> cis-Aconitate + H2O (R01325, EC 4.2.1.3). Catalysed by aconitate hydratase: I7X12_14085.
12) Citrate <=> (3S)-Citryl-CoA. Reaction R01322. No gene is listed for this step.
13) (3S)-Citryl-CoA <=> Oxaloacetate + Acetyl-CoA. Reaction R00354. No gene is listed for this step.

Dicarboxylate-hydroxybutyrate cycle (module M00374, partly present)
1) Acetyl-CoA <=> Pyruvate. Reaction R01196 (I7X12_04195, I7X12_04190, I7X12_16510, I7X12_16515), as in step 1 of module M00173.
2) Pyruvate <=> Phosphoenolpyruvate. Reaction R00199 (ppsA), as in step 2 of module M00173.
3) Phosphoenolpyruvate <=> Oxaloacetate. Reaction R00345 (ppc), as in step 1 of module M00168.
4) Oxaloacetate <=> (S)-Malate. Reaction R00342 (I7X12_09880), as in step 2 of module M00168.
5) (S)-Malate <=> Fumarate. Reaction R01082 (I7X12_11890), as in step 5 of module M00173.
6) Fumarate <=> Succinate. Reaction R02164 (I7X12_15340, I7X12_18015, I7X12_18020, sdhC, I7X12_18025), as in step 6 of module M00173.
7) Succinate <=> Succinyl-CoA. Reaction R00405 (sucD, sucC), as in step 7 of module M00173.
8) Succinyl-CoA <=> Succinate semialdehyde. Reaction R09280. No gene is listed for this step.
9) Succinate semialdehyde <=> 4-Hydroxybutanoic acid. Reaction R09281. No gene is listed for this step.
10) 4-Hydroxybutanoic acid <=> 4-Hydroxybutyryl-CoA. Reaction R09279. No gene is listed for this step.
11) 4-Hydroxybutyryl-CoA <=> Crotonoyl-CoA. Reaction R10782. No gene is listed for this step.
12) Crotonoyl-CoA <=> (S)-3-Hydroxybutanoyl-CoA. (S)-3-Hydroxybutanoyl-CoA <=> Crotonoyl-CoA + H2O (R03026, EC 4.2.1.17). Catalysed by enoyl-CoA hydratase / 3-hydroxyacyl-CoA dehydrogenase: I7X12_18060.
13) (S)-3-Hydroxybutanoyl-CoA <=> Acetoacetyl-CoA. (S)-3-Hydroxybutanoyl-CoA + NAD+ <=> Acetoacetyl-CoA + NADH + H+ (R01975, EC 1.1.1.35). Catalysed by enoyl-CoA hydratase / 3-hydroxyacyl-CoA dehydrogenase: I7X12_18060.
14) Acetoacetyl-CoA <=> Acetyl-CoA. 2 Acetyl-CoA <=> CoA + Acetoacetyl-CoA (R00238, EC 2.3.1.16, 2.3.1.9). Catalysed by acetyl-CoA C-acetyltransferase: I7X12_03405, I7X12_04705, I7X12_16760, I7X12_20005; acetyl-CoA acyltransferase: I7X12_12160.

Pentose phosphate pathway, oxidative phase, glucose-6P => ribulose-5P (module M00006, partly present)
1) beta-D-Glucose 6-phosphate <=> D-Glucono-1,5-lactone 6-phosphate. beta-D-Glucose 6-phosphate + NAD+ <=> D-Glucono-1,5-lactone 6-phosphate + NADH + H+ (R10907, EC 1.1.1.388). Catalysed by NAD+ dependent glucose-6-phosphate dehydrogenase: I7X12_13175, I7X12_14960.
2) D-Glucono-1,5-lactone 6-phosphate <=> 6-Phospho-D-gluconate. Reaction R02035. No gene is listed for this step.
3) 6-Phospho-D-gluconate <=> D-Ribulose 5-phosphate. 6-Phospho-D-gluconate + NADP+ <=> D-Ribulose 5-phosphate + CO2 + NADPH + H+ (R01528, EC 1.1.1.44). Catalysed by 6-phosphogluconate dehydrogenase: gnd (I7X12_06660). Alternatively: 6-Phospho-D-gluconate + NAD+ <=> D-Ribulose 5-phosphate + CO2 + NADH + H+ (R10221, EC 1.1.1.343). Catalysed by 6-phosphogluconate dehydrogenase: gnd.

Further reactions
Acetyl-CoA <=> Malonyl-CoA. ATP + Acetyl-CoA + HCO3- <=> ADP + Orthophosphate + Malonyl-CoA (R00742, EC 6.4.1.2). Catalysed by acetyl-CoA/propionyl-CoA/long-chain acyl-CoA carboxylase, biotin carboxylase, biotin carboxyl carrier protein: I7X12_15335; acetyl-CoA/propionyl-CoA carboxylase carboxyl transferase subunit: I7X12_15390, I7X12_19995; acetyl-CoA/propionyl-CoA carboxylase, PccX subunit: I7X12_20000.
Propanoyl-CoA <=> (S)-Methylmalonyl-CoA. ATP + Propanoyl-CoA + HCO3- <=> ADP + Orthophosphate + (S)-Methylmalonyl-CoA (R01859, EC 6.4.1.3). Catalysed by acetyl-CoA/propionyl-CoA/long-chain acyl-CoA carboxylase, biotin carboxylase, biotin carboxyl carrier protein: I7X12_15335; acetyl-CoA/propionyl-CoA carboxylase carboxyl transferase subunit: I7X12_15390, I7X12_19995; acetyl-CoA/propionyl-CoA carboxylase, PccX subunit: I7X12_20000.
(S)-Methylmalonyl-CoA <=> (R)-Methylmalonyl-CoA. (R)-Methylmalonyl-CoA <=> (S)-Methylmalonyl-CoA (R02765, EC 5.1.99.1). Catalysed by methylmalonyl-CoA/ethylmalonyl-CoA epimerase: mce (I7X12_15430).
(R)-Methylmalonyl-CoA <=> Succinyl-CoA (R00833, EC 5.4.99.2). Catalysed by methylmalonyl-CoA mutase, N-terminal domain: I7X12_03955, I7X12_15425; methylmalonyl-CoA mutase, C-terminal domain: I7X12_04725.
Catechol <=> 2-Hydroxymuconate semialdehyde. Catechol + Oxygen <=> 2-Hydroxymuconate semialdehyde (R00816, EC 1.13.11.2). Catalysed by catechol 2,3-dioxygenase: I7X12_12835.
4-Methylcatechol <=> 2-Hydroxy-5-methyl-cis,cis-muconic semialdehyde. 4-Methylcatechol + Oxygen <=> 2-Hydroxy-5-methyl-cis,cis-muconic semialdehyde (R05295, EC 1.13.11.2). Catalysed by catechol 2,3-dioxygenase: I7X12_12835.
(R)-3-Hydroxybutanoyl-CoA <=> Crotonoyl-CoA. (R)-3-Hydroxybutanoyl-CoA <=> Crotonoyl-CoA + H2O (R03027, EC 4.2.1.55). Catalysed by 3-hydroxybutyryl-CoA dehydratase: I7X12_11520.
(2S)-Ethylmalonyl-CoA <=> (2R)-Ethylmalonyl-CoA (R09979, EC 5.1.99.1). Catalysed by methylmalonyl-CoA/ethylmalonyl-CoA epimerase: mce.
Oxaloacetate + Acetyl-CoA <=> Citrate. Citrate + CoA <=> Acetyl-CoA + H2O + Oxaloacetate (R00351, EC 2.3.3.1). Catalysed by citrate synthase: I7X12_03550, I7X12_10160.
Isocitrate <=> Oxalosuccinate. Isocitrate + NADP+ <=> Oxalosuccinate + NADPH + H+ (R01899, EC 1.1.1.42). Catalysed by isocitrate dehydrogenase: icd.
Oxalosuccinate <=> 2-Oxoglutarate. Oxalosuccinate <=> 2-Oxoglutarate + CO2 (R00268, EC 1.1.1.42). Catalysed by isocitrate dehydrogenase: icd.
2-Oxoglutarate <=> L-Glutamate. L-Glutamate + NADP+ + H2O <=> 2-Oxoglutarate + Ammonia + NADPH + H+ (R00248, EC 1.4.1.3). Catalysed by glutamate dehydrogenase (NAD(P)+): I7X12_01915, I7X12_02275, I7X12_17990.
D-Glyceraldehyde 3-phosphate <=> Glycerone phosphate (R01015, EC 5.3.1.1). Catalysed by triosephosphate isomerase (TIM): tpiA (I7X12_20400).
D-Glyceraldehyde 3-phosphate + Glycerone phosphate <=> D-Fructose 1,6-bisphosphate. D-Fructose 1,6-bisphosphate <=> Glycerone phosphate + D-Glyceraldehyde 3-phosphate (R01068, EC 4.1.2.13). Catalysed by fructose-bisphosphate aldolase, class I: I7X12_04550; fructose-bisphosphate aldolase / 2-amino-3,7-dideoxy-D-threo-hept-6-ulosonate synthase: I7X12_04925.
D-Fructose 1,6-bisphosphate <=> D-Fructose 6-phosphate. D-Fructose 1,6-bisphosphate + H2O <=> D-Fructose 6-phosphate + Orthophosphate (R00762, EC 3.1.3.11). Catalysed by fructose-1,6-bisphosphatase I: I7X12_04545.
D-Erythrose 4-phosphate + Glycerone phosphate <=> Sedoheptulose 1,7-bisphosphate. Sedoheptulose 1,7-bisphosphate <=> Glycerone phosphate + D-Erythrose 4-phosphate (R01829, EC 4.1.2.13). Catalysed by fructose-bisphosphate aldolase, class I: I7X12_04550.
D-Ribose 5-phosphate <=> D-Ribulose 5-phosphate (R01056, EC 5.3.1.6). Catalysed by ribose 5-phosphate isomerase A: rpiA (I7X12_13845).
5-Oxopentanoate <=> Glutarate. 5-Oxopentanoate + NAD+ + H2O <=> Glutarate + NADH + H+ (R02401, EC 1.2.1.20). Catalysed by succinate-semialdehyde dehydrogenase / glutarate-semialdehyde dehydrogenase: I7X12_17480, I7X12_18880.
Glutaryl-CoA <=> Crotonoyl-CoA. Glutaryl-CoA + Electron-transferring flavoprotein <=> Crotonoyl-CoA + Reduced electron-transferring flavoprotein + CO2 (R02488, EC 1.3.8.6). Catalysed by glutaryl-CoA dehydrogenase: I7X12_11365.
Glycine <=> L-Serine. 5,10-Methylenetetrahydrofolate + Glycine + H2O <=> Tetrahydrofolate + L-Serine (R00945, EC 2.1.2.1). Catalysed by glycine hydroxymethyltransferase: I7X12_17385.
2-Phospho-D-glycerate <=> Phosphoenolpyruvate. 2-Phospho-D-glycerate <=> Phosphoenolpyruvate + H2O (R00658, EC 4.2.1.11). Catalysed by enolase 1/2/3: eno (I7X12_16295), eno (I7X12_17155).
D-Fructose 6-phosphate <=> alpha-D-Glucose 6-phosphate. alpha-D-Glucose 6-phosphate <=> D-Fructose 6-phosphate (R13199, EC 5.3.1.9). Catalysed by glucose-6-phosphate isomerase: I7X12_07910.
alpha-D-Glucose 6-phosphate <=> beta-D-Glucose 6-phosphate (R02739, EC 5.3.1.9). Catalysed by glucose-6-phosphate isomerase: I7X12_07910.
(3S)-3-Hydroxyadipyl-CoA <=> 3-Oxoadipyl-CoA. (3S)-3-Hydroxyadipyl-CoA + NAD+ <=> 3-Oxoadipyl-CoA + NADH + H+ (R06941, EC 1.1.1.157). Catalysed by 3-hydroxybutyryl-CoA dehydrogenase: I7X12_04555, I7X12_15440.
3-Oxoadipyl-CoA <=> Succinyl-CoA. Succinyl-CoA + Acetyl-CoA <=> CoA + 3-Oxoadipyl-CoA (R00829, EC 2.3.1.16). Catalysed by acetyl-CoA acyltransferase: I7X12_12160.
5-Formyl-5,6,7,8-tetrahydromethanopterin <=> 5,10-Methenyltetrahydromethanopterin. 5,10-Methenyltetrahydromethanopterin + H2O <=> 5-Formyl-5,6,7,8-tetrahydromethanopterin + H+ (R03464, EC 3.5.4.27). Catalysed by methenyltetrahydromethanopterin cyclohydrolase: I7X12_01230.
5,10-Methylenetetrahydromethanopterin <=> 5-Methyl-5,6,7,8-tetrahydromethanopterin. 5,10-Methylenetetrahydromethanopterin + Reduced coenzyme F420 <=> 5-Methyl-5,6,7,8-tetrahydromethanopterin + Coenzyme F420 (R04464, EC 1.5.98.2). Catalysed by 5,10-methylenetetrahydromethanopterin reductase: I7X12_11140.
Acetate <=> Acetyl-CoA. ATP + Acetate + CoA <=> AMP + Diphosphate + Acetyl-CoA (R00235, EC 6.2.1.1). Catalysed by acetyl-CoA synthetase: acs (I7X12_03950), I7X12_15640.
10-Formyltetrahydrofolate <=> 5,10-Methenyltetrahydrofolate. 5,10-Methenyltetrahydrofolate + H2O <=> 10-Formyltetrahydrofolate + H+ (R01655, EC 3.5.4.9). Catalysed by methylenetetrahydrofolate dehydrogenase (NADP+) / methenyltetrahydrofolate cyclohydrolase: folD (I7X12_17735).
5,10-Methenyltetrahydrofolate <=> 5,10-Methylenetetrahydrofolate. 5,10-Methylenetetrahydrofolate + NADP+ <=> 5,10-Methenyltetrahydrofolate + NADPH (R01220, EC 1.5.1.5). Catalysed by methylenetetrahydrofolate dehydrogenase (NADP+) / methenyltetrahydrofolate cyclohydrolase: folD.
(2R)-O-Phospho-3-sulfolactate <=> (2R)-3-Sulfolactate. (2R)-O-Phospho-3-sulfolactate + H2O <=> (2R)-3-Sulfolactate + Orthophosphate (R05789, EC 3.1.3.71). Catalysed by 2-phosphosulfolactate phosphatase: I7X12_08925.
(2R)-3-Sulfolactate <=> 3-Sulfopyruvate. (2R)-3-Sulfolactate + NAD+ <=> 3-Sulfopyruvate + NADH + H+ (R07136, EC 1.1.1.37). Catalysed by malate dehydrogenase: I7X12_09880.
D-Galactonate <=> 2-Dehydro-3-deoxy-D-galactonate. D-Galactonate <=> 2-Dehydro-3-deoxy-D-galactonate + H2O (R03033, EC 4.2.1.140, 4.2.1.6). Catalysed by galactonate dehydratase: dgoD (I7X12_12880), I7X12_14450, dgoD (I7X12_15280); gluconate/galactonate dehydratase: I7X12_07425, I7X12_08665, I7X12_10485, I7X12_19535.
L-Aspartate <=> 4-Phospho-L-aspartate. ATP + L-Aspartate <=> ADP + 4-Phospho-L-aspartate (R00480, EC 2.7.2.4). Catalysed by aspartate kinase: I7X12_10845.
4-Phospho-L-aspartate <=> L-Aspartate 4-semialdehyde. L-Aspartate 4-semialdehyde + Orthophosphate + NADP+ <=> 4-Phospho-L-aspartate + NADPH + H+ (R02291, EC 1.2.1.11). Catalysed by aspartate-semialdehyde dehydrogenase: asd (I7X12_15920).
D-Galacturonate <=> D-Tagaturonate (R01983, EC 5.3.1.12). Catalysed by glucuronate isomerase: uxaC (I7X12_19040).
Oxaloacetate <=> Phosphoenolpyruvate. ATP + Oxaloacetate <=> ADP + Phosphoenolpyruvate + CO2 (R00341, EC 4.1.1.49). Catalysed by phosphoenolpyruvate carboxykinase (ATP): I7X12_17490.
(S)-Malate <=> Pyruvate + CO2. (S)-Malate + NADP+ <=> Pyruvate + CO2 + NADPH + H+ (R00216, EC 1.1.1.40). Catalysed by malate dehydrogenase (oxaloacetate-decarboxylating)(NADP+): I7X12_01755, I7X12_18590.
3'-Phosphoadenylyl sulfate <=> Sulfite. Thioredoxin + 3'-Phosphoadenylyl sulfate <=> Thioredoxin disulfide + Sulfite + Adenosine 3',5'-bisphosphate (R02021, EC 1.8.4.8). Catalysed by phosphoadenosine phosphosulfate reductase: I7X12_15565.
2-Oxo-2,3-dihydrofuran-5-acetate <=> 3-Oxoadipate. 2-Oxo-2,3-dihydrofuran-5-acetate + H2O <=> 3-Oxoadipate (R02991, EC 3.1.1.24). Catalysed by 3-oxoadipate enol-lactonase: I7X12_02650, I7X12_11385.
4,5-Dihydroxyphthalate <=> 3,4-Dihydroxybenzoate. 4,5-Dihydroxyphthalate <=> 3,4-Dihydroxybenzoate + CO2 (R01635, EC 4.1.1.55). Catalysed by 4,5-dihydroxyphthalate decarboxylase: I7X12_06080.
Nitrite <=> Nitric oxide. Nitric oxide + H2O + Ferricytochrome c <=> Nitrite + Ferrocytochrome c + H+ (R00783, EC 1.7.2.1). Catalysed by nitrite reductase (NO-forming): nirK (I7X12_09625).
Nitrite <=> Nitric oxide. Nitric oxide + H2O + Oxidized azurin <=> Nitrite + Reduced azurin + H+ (R00785, EC 1.7.2.1). Catalysed by nitrite reductase (NO-forming): nirK.
